A KEGG organism pathway
Organism: Vibrio mimicus (Prokaryotes > Bacteria > other Gammaproteobacteria > Vibrio) (part 1 of 3)
The steps and any description are KEGG's general ones. This genome's genes are matched to them by orthology.

## Reaction sequence 1
1. L-Glutamate <=> L-Glutamyl-tRNA(Glu). tRNA(Glu) + L-Glutamate + ATP <=> L-Glutamyl-tRNA(Glu) + Diphosphate + AMP (R05578, EC 6.1.1.17). Catalysed by glutamyl-tRNA synthetase: AL543_20405.
2. L-Glutamyl-tRNA(Glu) <=> (S)-4-Amino-5-oxopentanoate. L-Glutamyl-tRNA(Glu) + NADPH + H+ <=> (S)-4-Amino-5-oxopentanoate + tRNA(Glu) + NADP+ (R04109, EC 1.2.1.70). Catalysed by glutamyl-tRNA reductase: AL543_20160.
3. (S)-4-Amino-5-oxopentanoate <=> 5-Aminolevulinate. 5-Aminolevulinate <=> (S)-4-Amino-5-oxopentanoate (R02272, EC 5.4.3.8). Catalysed by glutamate-1-semialdehyde 2,1-aminomutase: hemL (AL543_12235).
4. 5-Aminolevulinate <=> Porphobilinogen. 2 5-Aminolevulinate <=> Porphobilinogen + 2 H2O (R00036, EC 4.2.1.24). Catalysed by porphobilinogen synthase: AL543_08995.
5. Porphobilinogen <=> Hydroxymethylbilane. 4 Porphobilinogen + H2O <=> Hydroxymethylbilane + 4 Ammonia (R00084, EC 2.5.1.61). Catalysed by hydroxymethylbilane synthase: AL543_08930.
6. Hydroxymethylbilane <=> Uroporphyrinogen III. Hydroxymethylbilane <=> Uroporphyrinogen III + H2O (R03165, EC 4.2.1.75). Catalysed by uroporphyrinogen-III synthase: AL543_08935.
7. Uroporphyrinogen III <=> Coproporphyrinogen III. Uroporphyrinogen III <=> Coproporphyrinogen III + 4 CO2 (R03197, EC 4.1.1.37). Catalysed by uroporphyrinogen decarboxylase: AL543_10725.
8. Coproporphyrinogen III <=> Protoporphyrinogen IX. Coproporphyrinogen III + Oxygen <=> Protoporphyrinogen IX + 2 CO2 + 2 H2O (R03220, EC 1.3.3.3). Catalysed by coproporphyrinogen III oxidase: AL543_09790. Alternatively: Coproporphyrinogen III + 2 S-Adenosyl-L-methionine <=> Protoporphyrinogen IX + 2 CO2 + 2 L-Methionine + 2 5'-Deoxyadenosine (R06895, EC 1.3.98.3). Catalysed by oxygen-independent coproporphyrinogen III oxidase: hemN (AL543_08950).
9. Protoporphyrinogen IX <=> Protoporphyrin. Protoporphyrinogen IX + 3 Quinone <=> Protoporphyrin + 3 Hydroquinone (R09489, EC 1.3.5.3). Catalysed by menaquinone-dependent protoporphyrinogen oxidase: AL543_09415.
10. Protoporphyrin <=> Heme. Protoporphyrin + Fe2+ <=> Heme + 2 H+ (R00310, EC 4.98.1.1). Catalysed by protoporphyrin/coproporphyrin ferrochelatase: AL543_14070.

## Reaction sequence 2
1. Pyruvate <=> (S)-2-Acetolactate. (S)-2-Acetolactate + CO2 <=> 2 Pyruvate (R00226, EC 2.2.1.6). Catalysed by acetolactate synthase I/II/III large subunit: AL543_07230, AL543_09675; acetolactate synthase I/III small subunit: AL543_07225; acetolactate synthase II small subunit: AL543_09670.
2. (S)-2-Acetolactate <=> 3-Hydroxy-3-methyl-2-oxobutanoic acid (R05071, EC 1.1.1.86). Catalysed by ketol-acid reductoisomerase: AL543_09855.
3. 3-Hydroxy-3-methyl-2-oxobutanoic acid <=> (R)-2,3-Dihydroxy-3-methylbutanoate. (R)-2,3-Dihydroxy-3-methylbutanoate + NADP+ <=> 3-Hydroxy-3-methyl-2-oxobutanoic acid + NADPH + H+ (R04440, EC 1.1.1.86). Catalysed by ketol-acid reductoisomerase: AL543_09855.
- Alternative to steps 2-3: (S)-2-Acetolactate => (R)-2,3-Dihydroxy-3-methylbutanoate. (R)-2,3-Dihydroxy-3-methylbutanoate + NADP+ <=> (S)-2-Acetolactate + NADPH + H+ (R04439, EC 1.1.1.86). Catalysed by ketol-acid reductoisomerase: AL543_09855.
4. (R)-2,3-Dihydroxy-3-methylbutanoate <=> 3-Methyl-2-oxobutanoic acid. (R)-2,3-Dihydroxy-3-methylbutanoate <=> 3-Methyl-2-oxobutanoic acid + H2O (R04441, EC 4.2.1.9). Catalysed by dihydroxy-acid dehydratase: AL543_09660.
5. 3-Methyl-2-oxobutanoic acid <=> L-Valine. L-Valine + 2-Oxoglutarate <=> 3-Methyl-2-oxobutanoic acid + L-Glutamate (R01214, EC 2.6.1.42). Catalysed by branched-chain amino acid aminotransferase: AL543_09665.
6. New starting compound: 2-Oxobutanoate <=> (S)-2-Aceto-2-hydroxybutanoate. Pyruvate + 2-Oxobutanoate <=> (S)-2-Aceto-2-hydroxybutanoate + CO2 (R08648, EC 2.2.1.6). Catalysed by acetolactate synthase I/II/III large subunit: AL543_07230, AL543_09675; acetolactate synthase I/III small subunit: AL543_07225; acetolactate synthase II small subunit: AL543_09670.
7. (S)-2-Aceto-2-hydroxybutanoate <=> (R)-3-Hydroxy-3-methyl-2-oxopentanoate (R05069, EC 1.1.1.86). Catalysed by ketol-acid reductoisomerase: AL543_09855.
8. (R)-3-Hydroxy-3-methyl-2-oxopentanoate <=> (R)-2,3-Dihydroxy-3-methylpentanoate. (R)-2,3-Dihydroxy-3-methylpentanoate + NADP+ <=> (R)-3-Hydroxy-3-methyl-2-oxopentanoate + NADPH + H+ (R05068, EC 1.1.1.86). Catalysed by ketol-acid reductoisomerase: AL543_09855.
9. (R)-2,3-Dihydroxy-3-methylpentanoate <=> (S)-3-Methyl-2-oxopentanoic acid. (R)-2,3-Dihydroxy-3-methylpentanoate <=> (S)-3-Methyl-2-oxopentanoic acid + H2O (R05070, EC 4.2.1.9). Catalysed by dihydroxy-acid dehydratase: AL543_09660.
10. (S)-3-Methyl-2-oxopentanoic acid <=> L-Isoleucine. L-Isoleucine + 2-Oxoglutarate <=> (S)-3-Methyl-2-oxopentanoic acid + L-Glutamate (R02199, EC 2.6.1.42). Catalysed by branched-chain amino acid aminotransferase: AL543_09665.

## Reaction sequence 3
1. 5-Phospho-alpha-D-ribose 1-diphosphate <=> 1-(5-Phospho-D-ribosyl)-ATP. 1-(5-Phospho-D-ribosyl)-ATP + Diphosphate <=> ATP + 5-Phospho-alpha-D-ribose 1-diphosphate (R01071, EC 2.4.2.17). Catalysed by ATP phosphoribosyltransferase: AL543_14965.
2. 1-(5-Phospho-D-ribosyl)-ATP <=> Phosphoribosyl-AMP. 1-(5-Phospho-D-ribosyl)-ATP + H2O <=> Phosphoribosyl-AMP + Diphosphate (R04035, EC 3.6.1.31). Catalysed by phosphoribosyl-AMP cyclohydrolase / phosphoribosyl-ATP pyrophosphohydrolase: AL543_15000.
3. Phosphoribosyl-AMP <=> 5-(5-Phospho-D-ribosylaminoformimino)-1-(5-phosphoribosyl)-imidazole-4-carboxamide. Phosphoribosyl-AMP + H2O <=> 5-(5-Phospho-D-ribosylaminoformimino)-1-(5-phosphoribosyl)-imidazole-4-carboxamide (R04037, EC 3.5.4.19). Catalysed by phosphoribosyl-AMP cyclohydrolase / phosphoribosyl-ATP pyrophosphohydrolase: AL543_15000.
4. 5-(5-Phospho-D-ribosylaminoformimino)-1-(5-phosphoribosyl)-imidazole-4-carboxamide <=> N-(5'-Phospho-D-1'-ribulosylformimino)-5-amino-1-(5''-phospho-D-ribosyl)-4-imidazolecarboxamide (R04640, EC 5.3.1.16). Catalysed by phosphoribosylformimino-5-aminoimidazole carboxamide ribotide isomerase: hisA (AL543_14990).
5. N-(5'-Phospho-D-1'-ribulosylformimino)-5-amino-1-(5''-phospho-D-ribosyl)-4-imidazolecarboxamide <=> D-erythro-1-(Imidazol-4-yl)glycerol 3-phosphate. N-(5'-Phospho-D-1'-ribulosylformimino)-5-amino-1-(5''-phospho-D-ribosyl)-4-imidazolecarboxamide + L-Glutamine <=> D-erythro-1-(Imidazol-4-yl)glycerol 3-phosphate + 1-(5'-Phosphoribosyl)-5-amino-4-imidazolecarboxamide + L-Glutamate (R04558, EC 4.3.2.10). Catalysed by imidazole glycerol-phosphate synthase subunit HisF: hisF (AL543_14995); imidazole glycerol-phosphate synthase subunit HisH: hisH (AL543_14985).
6. D-erythro-1-(Imidazol-4-yl)glycerol 3-phosphate <=> 3-(Imidazol-4-yl)-2-oxopropyl phosphate. D-erythro-1-(Imidazol-4-yl)glycerol 3-phosphate <=> 3-(Imidazol-4-yl)-2-oxopropyl phosphate + H2O (R03457, EC 4.2.1.19). Catalysed by imidazoleglycerol-phosphate dehydratase / histidinol-phosphatase: AL543_14980.
7. 3-(Imidazol-4-yl)-2-oxopropyl phosphate <=> L-Histidinol phosphate. L-Histidinol phosphate + 2-Oxoglutarate <=> 3-(Imidazol-4-yl)-2-oxopropyl phosphate + L-Glutamate (R03243, EC 2.6.1.9). Catalysed by histidinol-phosphate aminotransferase: AL543_14975.
8. L-Histidinol phosphate <=> L-Histidinol. L-Histidinol phosphate + H2O <=> L-Histidinol + Orthophosphate (R03013, EC 3.1.3.15). Catalysed by imidazoleglycerol-phosphate dehydratase / histidinol-phosphatase: AL543_14980.
9. L-Histidinol <=> L-Histidinal. L-Histidinol + NAD+ <=> L-Histidinal + NADH + H+ (R03012, EC 1.1.1.23). Catalysed by histidinol dehydrogenase: hisD (AL543_14970).
10. L-Histidinal <=> L-Histidine. L-Histidinal + H2O + NAD+ <=> L-Histidine + NADH + H+ (R01163, EC 1.1.1.23). Catalysed by histidinol dehydrogenase: hisD.

## Reaction sequence 4
1. GTP <=> 2,5-Diamino-6-(5-phospho-D-ribosylamino)pyrimidin-4(3H)-one. GTP + 4 H2O <=> Formate + 2,5-Diamino-6-(5-phospho-D-ribosylamino)pyrimidin-4(3H)-one + 2 Orthophosphate (R00425, EC 3.5.4.25). Catalysed by GTP cyclohydrolase II: AL543_15670; 3,4-dihydroxy 2-butanone 4-phosphate synthase / GTP cyclohydrolase II: ribB (AL543_06180).
2. 2,5-Diamino-6-(5-phospho-D-ribosylamino)pyrimidin-4(3H)-one <=> 5-Amino-6-(5'-phosphoribosylamino)uracil. 2,5-Diamino-6-(5-phospho-D-ribosylamino)pyrimidin-4(3H)-one + H2O <=> 5-Amino-6-(5'-phosphoribosylamino)uracil + Ammonia (R03459, EC 3.5.4.26). Catalysed by diaminohydroxyphosphoribosylaminopyrimidine deaminase / 5-amino-6-(5-phosphoribosylamino)uracil reductase: AL543_06190.
3. 5-Amino-6-(5'-phosphoribosylamino)uracil <=> 5-Amino-6-(5'-phospho-D-ribitylamino)uracil. 5-Amino-6-(5'-phospho-D-ribitylamino)uracil + NADP+ <=> 5-Amino-6-(5'-phosphoribosylamino)uracil + NADPH + H+ (R03458, EC 1.1.1.193). Catalysed by diaminohydroxyphosphoribosylaminopyrimidine deaminase / 5-amino-6-(5-phosphoribosylamino)uracil reductase: AL543_06190.
4. 5-Amino-6-(5'-phospho-D-ribitylamino)uracil <=> 5-Amino-6-(1-D-ribitylamino)uracil. 5-Amino-6-(5'-phospho-D-ribitylamino)uracil + H2O <=> 5-Amino-6-(1-D-ribitylamino)uracil + Orthophosphate (R07280, EC 3.1.3.104). Catalysed by FMN hydrolase / 5-amino-6-(5-phospho-D-ribitylamino)uracil phosphatase: AL543_08885.
5. New starting compound: D-Ribulose 5-phosphate <=> L-3,4-Dihydroxybutan-2-one 4-phosphate. D-Ribulose 5-phosphate <=> L-3,4-Dihydroxybutan-2-one 4-phosphate + Formate (R07281, EC 4.1.99.12). Catalysed by 3,4-dihydroxy 2-butanone 4-phosphate synthase: AL543_01035; 3,4-dihydroxy 2-butanone 4-phosphate synthase / GTP cyclohydrolase II: ribB.
6. 5-Amino-6-(1-D-ribitylamino)uracil + L-3,4-Dihydroxybutan-2-one 4-phosphate <=> 6,7-Dimethyl-8-(D-ribityl)lumazine. 5-Amino-6-(1-D-ribitylamino)uracil + L-3,4-Dihydroxybutan-2-one 4-phosphate <=> 6,7-Dimethyl-8-(D-ribityl)lumazine + 2 H2O + Orthophosphate (R04457, EC 2.5.1.78). Catalysed by 6,7-dimethyl-8-ribityllumazine synthase: AL543_06175.
7. 6,7-Dimethyl-8-(D-ribityl)lumazine <=> Riboflavin. 2 6,7-Dimethyl-8-(D-ribityl)lumazine <=> Riboflavin + 5-Amino-6-(1-D-ribitylamino)uracil (R00066, EC 2.5.1.9). Catalysed by riboflavin synthase: AL543_06185.
8. Riboflavin <=> FMN. ATP + Riboflavin <=> ADP + FMN (R00549, EC 2.7.1.26). Catalysed by riboflavin kinase / FMN adenylyltransferase: AL543_12535.
9. FMN <=> FAD. ATP + FMN <=> Diphosphate + FAD (R00161, EC 2.7.7.2). Catalysed by riboflavin kinase / FMN adenylyltransferase: AL543_12535.

## Reaction sequence 5
1. Chorismate <=> Isochorismate (R01717, EC 5.4.4.2). Catalysed by menaquinone-specific isochorismate synthase: AL543_19150.
2. Isochorismate <=> 2-Succinyl-5-enolpyruvyl-6-hydroxy-3-cyclohexene-1-carboxylate. Isochorismate + 2-Oxoglutarate <=> 2-Succinyl-5-enolpyruvyl-6-hydroxy-3-cyclohexene-1-carboxylate + CO2 (R08165, EC 2.2.1.9). Catalysed by 2-succinyl-5-enolpyruvyl-6-hydroxy-3-cyclohexene-1-carboxylate synthase: AL543_10325, AL543_19145.
3. 2-Succinyl-5-enolpyruvyl-6-hydroxy-3-cyclohexene-1-carboxylate <=> (1R,6R)-6-Hydroxy-2-succinylcyclohexa-2,4-diene-1-carboxylate. 2-Succinyl-5-enolpyruvyl-6-hydroxy-3-cyclohexene-1-carboxylate <=> (1R,6R)-6-Hydroxy-2-succinylcyclohexa-2,4-diene-1-carboxylate + Pyruvate (R08166, EC 4.2.99.20). Catalysed by 2-succinyl-6-hydroxy-2,4-cyclohexadiene-1-carboxylate synthase: AL543_19140.
4. (1R,6R)-6-Hydroxy-2-succinylcyclohexa-2,4-diene-1-carboxylate <=> 2-Succinylbenzoate. 2-Succinylbenzoate + H2O <=> (1R,6R)-6-Hydroxy-2-succinylcyclohexa-2,4-diene-1-carboxylate (R04031, EC 4.2.1.113). Catalysed by o-succinylbenzoate synthase: AL543_19130.
5. 2-Succinylbenzoate <=> 2-Succinylbenzoyl-CoA. ATP + 2-Succinylbenzoate + CoA <=> AMP + Diphosphate + 2-Succinylbenzoyl-CoA (R04030, EC 6.2.1.26). Catalysed by o-succinylbenzoate---CoA ligase: AL543_19125.
6. 2-Succinylbenzoyl-CoA <=> 1,4-Dihydroxy-2-naphthoyl-CoA. 2-Succinylbenzoyl-CoA <=> 1,4-Dihydroxy-2-naphthoyl-CoA + H2O (R07263, EC 4.1.3.36). Catalysed by naphthoate synthase: AL543_19135.
7. 1,4-Dihydroxy-2-naphthoyl-CoA <=> 1,4-Dihydroxy-2-naphthoate. 1,4-Dihydroxy-2-naphthoyl-CoA + H2O <=> 1,4-Dihydroxy-2-naphthoate + CoA (R07262, EC 3.1.2.28). Catalysed by 1,4-dihydroxy-2-naphthoyl-CoA hydrolase: AL543_04230.
8. 1,4-Dihydroxy-2-naphthoate + all-trans-Polyprenyl diphosphate <=> Demethylmenaquinol. all-trans-Polyprenyl diphosphate + 1,4-Dihydroxy-2-naphthoate <=> Demethylmenaquinol + Diphosphate + CO2 (R10757, EC 2.5.1.74). Catalysed by 1,4-dihydroxy-2-naphthoate polyprenyltransferase: AL543_08210.
9. Demethylmenaquinol <=> Menaquinol. Demethylmenaquinol + S-Adenosyl-L-methionine <=> Menaquinol + S-Adenosyl-L-homocysteine (R09736, EC 2.1.1.163). Catalysed by demethylmenaquinone methyltransferase / 2-methoxy-6-polyprenyl-1,4-benzoquinol methylase: AL543_09085.

## Reaction sequence 6
1. Chorismate <=> 4-Hydroxybenzoate. 4-Hydroxybenzoate + Pyruvate <=> Chorismate (R01302, EC 4.1.3.40). Catalysed by chorismate lyase: AL543_09030.
2. 4-Hydroxybenzoate + all-trans-Polyprenyl diphosphate <=> 4-Hydroxy-3-polyprenylbenzoate. all-trans-Polyprenyl diphosphate + 4-Hydroxybenzoate <=> 4-Hydroxy-3-polyprenylbenzoate + Diphosphate (R05000, EC 2.5.1.39). Catalysed by 4-hydroxybenzoate polyprenyltransferase: ubiA (AL543_09035).
3. 4-Hydroxy-3-polyprenylbenzoate <=> 2-Polyprenylphenol. 2-Polyprenylphenol + CO2 <=> 4-Hydroxy-3-polyprenylbenzoate (R04985, EC 4.1.1.98). Catalysed by 4-hydroxy-3-polyprenylbenzoate decarboxylase: AL543_10565; flavin prenyltransferase: AL543_07570.
4. 2-Polyprenylphenol <=> 2-Polyprenyl-6-hydroxyphenol. 2-Polyprenylphenol + NADPH + H+ + Oxygen <=> 2-Polyprenyl-6-hydroxyphenol + NADP+ + H2O (R08768, EC 1.14.13.240). Catalysed by 2-polyprenylphenol 6-hydroxylase: AL543_07185.
5. 2-Polyprenyl-6-hydroxyphenol <=> 2-Polyprenyl-6-methoxyphenol. 2-Polyprenyl-6-hydroxyphenol + S-Adenosyl-L-methionine <=> 2-Polyprenyl-6-methoxyphenol + S-Adenosyl-L-homocysteine (R08769, EC 2.1.1.222). Catalysed by 2-polyprenyl-6-hydroxyphenyl methylase / 3-demethylubiquinone-9 3-methyltransferase: AL543_15585.
6. 2-Polyprenyl-6-methoxyphenol <=> 2-Methoxy-6-all-trans-polyprenyl-1,4-benzoquinol. 2-Polyprenyl-6-methoxyphenol + Oxygen <=> 2-Methoxy-6-all-trans-polyprenyl-1,4-benzoquinol + H2O (R12658, EC 1.14.13.-). Catalysed by 2-octaprenyl-6-methoxyphenol hydroxylase: AL543_07190.
7. 2-Methoxy-6-all-trans-polyprenyl-1,4-benzoquinol <=> 5-Methoxy-2-methyl-3-(all-trans-polyprenyl)benzene-1,4-diol. S-Adenosyl-L-methionine + 2-Methoxy-6-all-trans-polyprenyl-1,4-benzoquinol <=> S-Adenosyl-L-homocysteine + 5-Methoxy-2-methyl-3-(all-trans-polyprenyl)benzene-1,4-diol (R09737, EC 2.1.1.201). Catalysed by demethylmenaquinone methyltransferase / 2-methoxy-6-polyprenyl-1,4-benzoquinol methylase: AL543_09085.
8. 5-Methoxy-2-methyl-3-(all-trans-polyprenyl)benzene-1,4-diol <=> 3-Demethylubiquinol. 5-Methoxy-2-methyl-3-(all-trans-polyprenyl)benzene-1,4-diol + Reduced acceptor + Oxygen <=> 3-Demethylubiquinol + Acceptor + H2O (R12067, EC 1.14.99.60). Catalysed by 3-demethoxyubiquinol 3-hydroxylase: ubiF (AL543_13950).
9. 3-Demethylubiquinol <=> Ubiquinol. S-Adenosyl-L-methionine + 3-Demethylubiquinol <=> S-Adenosyl-L-homocysteine + Ubiquinol (R12657, EC 2.1.1.64). Catalysed by 2-polyprenyl-6-hydroxyphenyl methylase / 3-demethylubiquinone-9 3-methyltransferase: AL543_15585.

## Reaction sequence 7
1. Chorismate <=> 4-Hydroxybenzoate. Reaction R01302 (AL543_09030), as in step 1 of reaction sequence 6.
2. 4-Hydroxybenzoate + all-trans-Polyprenyl diphosphate <=> 4-Hydroxy-3-polyprenylbenzoate. Reaction R05000 (ubiA), as in step 2 of reaction sequence 6.
3. 4-Hydroxy-3-polyprenylbenzoate <=> 2-Polyprenylphenol. Reaction R04985 (AL543_10565, AL543_07570), as in step 3 of reaction sequence 6.
4. 2-Polyprenylphenol <=> 2-Polyprenyl-6-hydroxyphenol. 2-Polyprenylphenol + Prephenate + Acceptor <=> 2-Polyprenyl-6-hydroxyphenol + Phenylpyruvate + CO2 + Reduced acceptor (R13439, EC 1.97.1.15). Catalysed by 2-(all-trans-polyprenyl)phenol 6-hydroxylase (prephenate) UbiU: AL543_12385; 2-(all-trans-polyprenyl)phenol 6-hydroxylase (prephenate) UbiV: AL543_12380.
5. 2-Polyprenyl-6-hydroxyphenol <=> 2-Polyprenyl-6-methoxyphenol. Reaction R08769 (AL543_15585), as in step 5 of reaction sequence 6.
6. 2-Polyprenyl-6-methoxyphenol <=> 2-Methoxy-6-all-trans-polyprenyl-1,4-benzoquinol. 2-Polyprenyl-6-methoxyphenol + Prephenate + Acceptor <=> 2-Methoxy-6-all-trans-polyprenyl-1,4-benzoquinol + Phenylpyruvate + CO2 + Reduced acceptor (R13440, EC 1.97.1.15). Catalysed by 2-(all-trans-polyprenyl)phenol 6-hydroxylase (prephenate) UbiU: AL543_12385; 2-(all-trans-polyprenyl)phenol 6-hydroxylase (prephenate) UbiV: AL543_12380.
7. 2-Methoxy-6-all-trans-polyprenyl-1,4-benzoquinol <=> 5-Methoxy-2-methyl-3-(all-trans-polyprenyl)benzene-1,4-diol. Reaction R09737 (AL543_09085), as in step 7 of reaction sequence 6.
8. 5-Methoxy-2-methyl-3-(all-trans-polyprenyl)benzene-1,4-diol <=> 3-Demethylubiquinol. 5-Methoxy-2-methyl-3-(all-trans-polyprenyl)benzene-1,4-diol + Prephenate + Acceptor <=> 3-Demethylubiquinol + Phenylpyruvate + CO2 + Reduced acceptor (R13441, EC 1.97.1.15). Catalysed by 2-(all-trans-polyprenyl)phenol 6-hydroxylase (prephenate) UbiU: AL543_12385; 2-(all-trans-polyprenyl)phenol 6-hydroxylase (prephenate) UbiV: AL543_12380.
9. 3-Demethylubiquinol <=> Ubiquinol. Reaction R12657 (AL543_15585), as in step 9 of reaction sequence 6.

## Reaction sequence 8
1. Phosphoenolpyruvate + D-Erythrose 4-phosphate <=> 2-Dehydro-3-deoxy-D-arabino-heptonate 7-phosphate. Phosphoenolpyruvate + D-Erythrose 4-phosphate + H2O <=> 2-Dehydro-3-deoxy-D-arabino-heptonate 7-phosphate + Orthophosphate (R01826, EC 2.5.1.54). Catalysed by 3-deoxy-7-phosphoheptulonate synthase: AL543_00865, AL543_12600, AL543_16805.
2. 2-Dehydro-3-deoxy-D-arabino-heptonate 7-phosphate <=> 3-Dehydroquinate. 2-Dehydro-3-deoxy-D-arabino-heptonate 7-phosphate <=> 3-Dehydroquinate + Orthophosphate (R03083, EC 4.2.3.4). Catalysed by 3-dehydroquinate synthase: AL543_08000.
3. 3-Dehydroquinate <=> 3-Dehydroshikimate. 3-Dehydroquinate <=> 3-Dehydroshikimate + H2O (R03084, EC 4.2.1.10). Catalysed by 3-dehydroquinate dehydratase II: aroQ (AL543_10495).
4. 3-Dehydroshikimate <=> Shikimate. Shikimate + NADP+ <=> 3-Dehydroshikimate + NADPH + H+ (R02413, EC 1.1.1.25). Catalysed by shikimate dehydrogenase: AL543_09795.
5. Shikimate <=> Shikimate 3-phosphate. ATP + Shikimate <=> ADP + Shikimate 3-phosphate (R02412, EC 2.7.1.71). Catalysed by shikimate kinase: AL543_08005.
6. Shikimate 3-phosphate <=> 5-O-(1-Carboxyvinyl)-3-phosphoshikimate. Phosphoenolpyruvate + Shikimate 3-phosphate <=> Orthophosphate + 5-O-(1-Carboxyvinyl)-3-phosphoshikimate (R03460, EC 2.5.1.19). Catalysed by 3-phosphoshikimate 1-carboxyvinyltransferase: aroA (AL543_17955).
7. 5-O-(1-Carboxyvinyl)-3-phosphoshikimate <=> Chorismate. 5-O-(1-Carboxyvinyl)-3-phosphoshikimate <=> Chorismate + Orthophosphate (R01714, EC 4.2.3.5). Catalysed by chorismate synthase: AL543_19875.

## Reaction sequence 9
1. Chorismate <=> Anthranilate. Chorismate + Ammonia <=> Anthranilate + Pyruvate + H2O (R00985, EC 4.1.3.27). Catalysed by anthranilate synthase component I: AL543_15185; anthranilate synthase component II: AL543_15180. Alternatively: Chorismate + L-Glutamine <=> Anthranilate + Pyruvate + L-Glutamate (R00986, EC 4.1.3.27). Catalysed by anthranilate synthase component I: AL543_15185; anthranilate synthase component II: AL543_15180.
2. Anthranilate <=> N-(5-Phospho-D-ribosyl)anthranilate. N-(5-Phospho-D-ribosyl)anthranilate + Diphosphate <=> Anthranilate + 5-Phospho-alpha-D-ribose 1-diphosphate (R01073, EC 2.4.2.18). Catalysed by anthranilate phosphoribosyltransferase: trpD (AL543_15175).
3. N-(5-Phospho-D-ribosyl)anthranilate <=> 1-(2-Carboxyphenylamino)-1-deoxy-D-ribulose 5-phosphate (R03509, EC 5.3.1.24). Catalysed by indole-3-glycerol phosphate synthase / phosphoribosylanthranilate isomerase: AL543_15170.
4. 1-(2-Carboxyphenylamino)-1-deoxy-D-ribulose 5-phosphate <=> Indoleglycerol phosphate. 1-(2-Carboxyphenylamino)-1-deoxy-D-ribulose 5-phosphate <=> Indoleglycerol phosphate + CO2 + H2O (R03508, EC 4.1.1.48). Catalysed by indole-3-glycerol phosphate synthase / phosphoribosylanthranilate isomerase: AL543_15170.
5. Indoleglycerol phosphate <=> L-Tryptophan. L-Serine + Indoleglycerol phosphate <=> L-Tryptophan + D-Glyceraldehyde 3-phosphate + H2O (R02722, EC 4.2.1.20). Catalysed by tryptophan synthase alpha chain: AL543_15160; tryptophan synthase beta chain: trpB (AL543_15165).

## Reaction sequence 10
1. L-Aspartate <=> 4-Phospho-L-aspartate. ATP + L-Aspartate <=> ADP + 4-Phospho-L-aspartate (R00480, EC 2.7.2.4). Catalysed by aspartate kinase: AL543_05840, AL543_11100, AL543_11840; bifunctional aspartokinase / homoserine dehydrogenase 1: AL543_06635; bifunctional aspartokinase / homoserine dehydrogenase 2: metL (AL543_08260).
2. 4-Phospho-L-aspartate <=> L-Aspartate 4-semialdehyde. L-Aspartate 4-semialdehyde + Orthophosphate + NADP+ <=> 4-Phospho-L-aspartate + NADPH + H+ (R02291, EC 1.2.1.11). Catalysed by aspartate-semialdehyde dehydrogenase: asd (AL543_19460), AL543_19835.
3. L-Aspartate 4-semialdehyde <=> L-Homoserine. L-Homoserine + NAD+ <=> L-Aspartate 4-semialdehyde + NADH + H+ (R01773, EC 1.1.1.3). Catalysed by bifunctional aspartokinase / homoserine dehydrogenase 1: AL543_06635; bifunctional aspartokinase / homoserine dehydrogenase 2: metL. Alternatively: L-Homoserine + NADP+ <=> L-Aspartate 4-semialdehyde + NADPH + H+ (R01775, EC 1.1.1.3). Catalysed by bifunctional aspartokinase / homoserine dehydrogenase 1: AL543_06635; bifunctional aspartokinase / homoserine dehydrogenase 2: metL.
4. L-Homoserine <=> O-Phospho-L-homoserine. ATP + L-Homoserine <=> ADP + O-Phospho-L-homoserine (R01771, EC 2.7.1.39). Catalysed by homoserine kinase: AL543_06630.
5. O-Phospho-L-homoserine <=> L-Threonine. O-Phospho-L-homoserine + H2O <=> L-Threonine + Orthophosphate (R01466, EC 4.2.3.1). Catalysed by threonine synthase: AL543_06625.

## Reaction sequence 11 (genes listed for only part of it)
1. Acetyl-CoA + Oxaloacetate <=> Citrate. Citrate + CoA <=> Acetyl-CoA + H2O + Oxaloacetate (R00351, EC 2.3.3.1, 2.3.3.5). Catalysed by citrate synthase: gltA (AL543_19770); 2-methylcitrate synthase: AL543_16040.
2. Citrate <=> cis-Aconitate. Citrate <=> cis-Aconitate + H2O (R01325, EC 4.2.1.3). Catalysed by aconitate hydratase 2 / 2-methylisocitrate dehydratase: acnB (AL543_12130).
3. cis-Aconitate <=> Isocitrate. Isocitrate <=> cis-Aconitate + H2O (R01900, EC 4.2.1.3). Catalysed by aconitate hydratase 2 / 2-methylisocitrate dehydratase: acnB.
4. Isocitrate <=> Glyoxylate. Isocitrate <=> Succinate + Glyoxylate (R00479, EC 4.1.3.1). Catalysed by isocitrate/methylisocitrate lyase: AL543_12900.
5. Acetyl-CoA + Glyoxylate => (S)-Malate. Reaction R00472 or R00473 then R10612. No gene is listed for this step.
6. (S)-Malate <=> Oxaloacetate. (S)-Malate + NAD+ <=> Oxaloacetate + NADH + H+ (R00342, EC 1.1.1.37). Catalysed by malate dehydrogenase: AL543_11355.

## Reaction sequence 12
1. 3-Methyl-2-oxobutanoic acid + Acetyl-CoA <=> alpha-Isopropylmalate. alpha-Isopropylmalate + CoA <=> Acetyl-CoA + 3-Methyl-2-oxobutanoic acid + H2O (R01213, EC 2.3.3.13). Catalysed by 2-isopropylmalate synthase: AL543_07260.
2. alpha-Isopropylmalate <=> (2R,3S)-3-Isopropylmalate. alpha-Isopropylmalate <=> 2-Isopropylmaleate + H2O (R03968, EC 4.2.1.33). Catalysed by 3-isopropylmalate/(R)-2-methylmalate dehydratase large subunit: leuC (AL543_07270); 3-isopropylmalate/(R)-2-methylmalate dehydratase small subunit: leuD (AL543_07275). Then: (2R,3S)-3-Isopropylmalate <=> 2-Isopropylmaleate + H2O (R04001, EC 4.2.1.33). Catalysed by 3-isopropylmalate/(R)-2-methylmalate dehydratase large subunit: leuC; 3-isopropylmalate/(R)-2-methylmalate dehydratase small subunit: leuD.
3. (2R,3S)-3-Isopropylmalate => 4-Methyl-2-oxopentanoate. (2R,3S)-3-Isopropylmalate + NAD+ <=> (2S)-2-Isopropyl-3-oxosuccinate + NADH + H+ (R04426, EC 1.1.1.85). Catalysed by 3-isopropylmalate dehydrogenase: leuB (AL543_07265). Then: 4-Methyl-2-oxopentanoate + CO2 <=> (2S)-2-Isopropyl-3-oxosuccinate (R01652). Non-enzymatic.

## Reaction sequence 13
1. L-Lysine <=> N6-Hydroxy-L-lysine. L-Lysine + Oxygen + NADPH + H+ <=> N6-Hydroxy-L-lysine + NADP+ + H2O (R00448, EC 1.14.13.59). Catalysed by lysine N6-hydroxylase: AL543_14495.
2. N6-Hydroxy-L-lysine <=> N6-Acetyl-N6-hydroxy-L-lysine. Acetyl-CoA + N6-Hydroxy-L-lysine <=> CoA + N6-Acetyl-N6-hydroxy-L-lysine (R03168, EC 2.3.1.102). Catalysed by acetyl CoA:N6-hydroxylysine acetyl transferase: AL543_14505.
3. N6-Acetyl-N6-hydroxy-L-lysine + Citrate <=> N2-Citryl-N6-acetyl-N6-hydroxy-L-lysine. Citrate + N6-Acetyl-N6-hydroxy-L-lysine + ATP <=> N2-Citryl-N6-acetyl-N6-hydroxy-L-lysine + AMP + Diphosphate (R10090, EC 6.3.2.38). Catalysed by N2-citryl-N6-acetyl-N6-hydroxylysine synthase: AL543_14510.
4. N2-Citryl-N6-acetyl-N6-hydroxy-L-lysine <=> Aerobactin. N2-Citryl-N6-acetyl-N6-hydroxy-L-lysine + N6-Acetyl-N6-hydroxy-L-lysine + ATP <=> Aerobactin + AMP + Diphosphate (R10091, EC 6.3.2.39). Catalysed by aerobactin synthase: AL543_14500.

## Reaction sequence 14
1. Chorismate <=> Prephenate (R01715, EC 5.4.99.5). Catalysed by chorismate mutase / prephenate dehydratase: pheA (AL543_12645); chorismate mutase / prephenate dehydrogenase: tyrA (AL543_12605).

Name of this pathway: Biosynthesis of secondary metabolites - Vibrio mimicus
KEGG pathway vmi01110
Class: Pathway map
